Cardiolipin Biosynthesis CL(i-13:0/i-13:0/15:0/a-17:0) (SMP0496031)

Organism: Mus musculus
Category: Metabolite Pathway / Metabolic

Summary
Cardiolipin (CL) is an important component of the inner mitochondrial membrane where it constitutes about 20% of the total lipid composition. It is essential for the optimal function of numerous enzymes that are involved in mitochondrial energy metabolism (Wikipedia). Cardiolipin biosynthesis occurs mainly in the mitochondria, but there also exists an alternative synthesis route for CDP-diacylglycerol that takes place in the endoplasmic reticulum. This second route may supplement this pathway. All membrane-localized enzymes are coloured dark green in the image. First, dihydroxyacetone phosphate (or glycerone phosphate) from glycolysis is used by the cytosolic enzyme glycerol-3-phosphate dehydrogenase [NAD(+)] to synthesize sn-glycerol 3-phosphate. Second, the mitochondrial outer membrane enzyme glycerol-3-phosphate acyltransferase esterifies an acyl-group to the sn-1 position of sn-glycerol 3-phosphate to form 1-acyl-sn-glycerol 3-phosphate (lysophosphatidic acid or LPA). Third, the enzyme 1-acyl-sn-glycerol-3-phosphate acyltransferase converts LPA into phosphatidic acid (PA or 1,2-diacyl-sn-glycerol 3-phosphate) by esterifying an acyl-group to the sn-2 position of the glycerol backbone. PA is then transferred to the inner mitochondrial membrane to continue cardiolipin synthesis. Fourth, magnesium-dependent phosphatidate cytidylyltransferase catalyzes the conversion of PA into CDP-diacylglycerol. Fifth, CDP-diacylglycerol--glycerol-3-phosphate 3-phosphatidyltransferase synthesizes phosphatidylglycerophosphate (PGP). Sixth, phosphatidylglycerophosphatase and protein-tyrosine phosphatase dephosphorylates PGP to form phosphatidylglycerol (PG). Last, cardiolipin synthase catalyzes the synthesis of cardiolipin by transferring a phosphatidyl group from a second CDP-diacylglycerol to PG. It requires a divalent metal cation cofactor.

Reactions among these elements
1. Dihydroxyacetone phosphate + NADH => Glycerol 3-phosphate + NAD; catalysed by Glycerol-3-phosphate dehydrogenase [NAD(+)], cytoplasmic (Gpd1)
2. Isotridecanoyl-CoA + Glycerol 3-phosphate => Coenzyme A + LysoPA(i-13:0/0:0); catalysed by Glycerol-3-phosphate acyltransferase
3. LysoPA(i-13:0/0:0) + Isotridecanoyl-CoA => PA(i-13:0/i-13:0) + Coenzyme A; catalysed by 1-Acyl-sn-glycerol-3-phosphate acyltransferase epsilon
4. Cytidine triphosphate + PA(i-13:0/i-13:0) => Pyrophosphate + CDP-DG(i-13:0/i-13:0); catalysed by Phosphatidate cytidylyltransferase 2
5. CDP-DG(i-13:0/i-13:0) + Glycerol 3-phosphate => PGP(i-13:0/i-13:0) + Cytidine monophosphate; catalysed by CDP-diacylglycerol--glycerol-3-phosphate 3-phosphatidyltransferase, mitochondrial

Proteins
Glycerol-3-phosphate dehydrogenase [NAD(+)], cytoplasmic (Gpd1, P13707); Glycerol-3-phosphate dehydrogenase [NAD(+)], cytoplasmic (Gpd1, Q5DTS5); 1-Acyl-sn-glycerol-3-phosphate acyltransferase epsilon (Agpat5, Q9D1E8); 1-acyl-sn-glycerol-3-phosphate acyltransferase epsilon (Agpat5, Q8CGN6); Phosphatidate cytidylyltransferase 2 (Cds2, Q99L43); Phosphatidate cytidylyltransferase 2 (Cds2, Q6NSU1); CDP-diacylglycerol--glycerol-3-phosphate 3-phosphatidyltransferase, mitochondrial (Pgs1, Q8BHF7); CDP-diacylglycerol--glycerol-3-phosphate 3-phosphatidyltransferase, mitochondrial (Pgs1, Q8R4R7); Phosphatidylglycerophosphatase and protein-tyrosine phosphatase 1 (Ptpmt1, Q66GT5); Phosphatidylglycerophosphatase and protein-tyrosine phosphatase 1 (Ptpmt1, Q9D622); Glycerol-3-phosphate acyltransferase; Cardiolipin synthase

Genes in the diagram
Gpam, Crls1

Metabolites
CDP-DG(i-13:0/i-13:0); Coenzyme A; Cytidine monophosphate; Cytidine triphosphate; Dihydroxyacetone phosphate; Glycerol 3-phosphate; Hydrogen Ion; Isotridecanoyl-CoA; LysoPA(i-13:0/0:0); NAD; NADH; PA(i-13:0/i-13:0); PG(16:0/16:0); PGP(i-13:0/i-13:0); Phosphate; Pyrophosphate; Water

References
PMID 3027100, PMID 3755721, PMID 3015943, PMID 1721057, PMID 16682971, PMID 16141072